oleate biosynthesis II (animals and fungi) in an organism or community that the file does not name
Subsystem of agita_genomic (mishakula-group/Dechloromonas_agitata_GSM), a genome-scale metabolic model of an organism or community that the file does not name. It holds 14 reactions.

1. Palmitoyl-CoA hydrolase, EC 3.1.2.2
   H2O-c0 + Palmitoyl-CoA-c0 → H+-c0 + CoA-c0 + Palmitate-c0  (cytosol)

2. decanoyl-CoA hydrolase, EC 3.1.2.2
   H2O-c0 + Decanoyl-CoA-c0 → H+-c0 + CoA-c0 + Decanoate  (cytosol)

3. lauroyl-CoA hydrolase, EC 3.1.2.2
   H2O-c0 + Lauroyl-CoA-c0 → H+-c0 + CoA-c0 + ddca  (cytosol)

4. myristoyl-CoA hydrolase, EC 3.1.2.2
   H2O-c0 + Myristoyl-CoA-c0 → H+-c0 + CoA-c0 + Myristic acid  (cytosol)

5. Stearoyl-CoA hydrolase, EC 3.1.2.2
   H2O-c0 + strcoa-c0 → H+-c0 + CoA-c0 + ocdca-c0  (cytosol)

6. Icosanoyl-CoA hydrolase, EC 3.1.2.2
   H2O-c0 + Icosanoyl-CoA → 2 H+-c0 + CoA-c0 + Arachidic acid-c0  (cytosol)

7. Oleoyl-CoA hydrolase, EC 3.1.2.2
   H2O-c0 + Oleoyl-CoA-c0 → H+-c0 + CoA-c0 + Oleate-c0  (cytosol)

8. Linoleoyl-CoA hydrolase, EC 3.1.2.2
   H2O-c0 + Linoleoyl-CoA-c0 → 2 H+-c0 + CoA-c0 + Linoleate-c0  (cytosol)

9. R08178, EC 3.1.2.2
   H2O-c0 + alpha-Linolenoyl-CoA-c0 → 2 H+-c0 + CoA-c0 + Linolenate-c0  (cytosol)

10. rxn11714, EC 3.1.2.2
   H2O-c0 + (5Z,8Z,11Z,14Z,17Z)-Icosapentaenoyl-CoA → 2 H+-c0 + CoA-c0 + Eicosapentaenoic acid  (cytosol)

11. rxn11715, EC 3.1.2.2
   H2O-c0 + (4Z,7Z,10Z,13Z,16Z,19Z)-Docosahexaenoyl-CoA → 2 H+-c0 + CoA-c0 + Docosahexaenoic acid  (cytosol)

12. rxn11716, EC 3.1.2.2
   H2O-c0 + gamma-Linolenoyl-CoA → 2 H+-c0 + CoA-c0 + Gamolenic acid  (cytosol)

13. rxn11717, EC 3.1.2.2
   H2O-c0 + 8,11,14-Icosatrienoyl-CoA → 2 H+-c0 + CoA-c0 + 8,11,14-Icosatrienoate-c0  (cytosol)

14. rxn11718, EC 3.1.2.2
   H2O-c0 + Arachidonyl-CoA → 2 H+-c0 + CoA-c0 + Arachidonate  (cytosol)